One subsystem of AGORA2 Bifidobacterium animalis lactis DSM 10140, a genome-scale metabolic model of Bifidobacterium animalis lactis DSM 10140, version 2.01: 15 reactions and 10 genes.

1. alkaline phosphatase (Dihydroneopterin), EC 3.1.3.1
   7,8-dihydroneopterin 3-triphosphate(4-) + 3 H2O → Dihydroneopterin + 2 H+ + 3 phosphate  (cytosol)

2. dihydroneopterin aldolase, EC 4.1.2.25
   Dihydroneopterin → 2-Amino-4-hydroxy-6-hydroxymethyl-7,8-dihydropteridine + glycolaldehyde  (cytosol)
   Genes: 555970.3.502_7.peg

3. dihydropteroate synthase, EC 2.5.1.15
   2-Amino-4-hydroxy-6-hydroxymethyl-7,8-dihydropteridine + 4-Aminobenzoate → Dihydropteroate + H2O  (cytosol)

4. dihydrofolate synthase, EC 6.3.2.12
   ATP + Dihydropteroate + L-glutamate → ADP + 7,8-Dihydrofolate + H+ + phosphate  (cytosol)
   Genes: 555970.3.1170_11_19.peg

5. dihydrofolate reductase, EC 1.5.1.3
   7,8-Dihydrofolate + NADP+ ⇌ Folate + NADPH  (cytosol)
   Genes: 555970.12.peg.475

6. Dihydrofolate Reductase, EC 1.5.1.3
   7,8-Dihydrofolate + H+ + NADPH ⇌ NADP+ + 5,6,7,8-Tetrahydrofolate  (cytosol)
   Genes: 555970.3.464_12.peg

7. TetrahydrofolateL-glutamate gamma-ligase (ADP-forming), EC 6.3.2.17
   ATP + L-glutamate + 5,6,7,8-Tetrahydrofolate → ADP + H+ + phosphate + Tetrahydrofolyl-[Glu](2)  (cytosol)
   Genes: 555970.3.1170_11_19.peg

8. Formate-Tetrahydrofolate Ligase, EC 6.3.2.17
   ATP + Formate + 5,6,7,8-Tetrahydrofolate → 10-Formyltetrahydrofolate + ADP + phosphate  (cytosol)
   Genes: 555970.12.peg.239

9. Folylpolyglutamate Synthetase (10Fthf), EC 6.3.2.17
   10-Formyltetrahydrofolate + ATP + 4 L-glutamate → 10-formyltetrahydrofolate-[Glu](5) + ADP + 3 H2O + H+ + phosphate  (cytosol)
   Genes: 555970.12.peg.1184 and 555970.12.peg.1184

10. Methenyltetrahydrofolate Cyclohydrolase, EC 3.5.4.9
   H2O + 5,10-Methenyltetrahydrofolate ⇌ 10-Formyltetrahydrofolate + H+  (cytosol)
   Genes: (555970.12.peg.1001 and 555970.12.peg.1001) or 555970.12.peg.239

11. 2-amino-4-hydroxy-6-hydroxymethyldihydropteridine diphosphokinase, EC 2.7.6.3
   2-Amino-4-hydroxy-6-hydroxymethyl-7,8-dihydropteridine + ATP → 2-Amino-4-hydroxy-6-hydroxymethyl-7,8-dihydropteridine diphosphate + AMP + H+  (cytosol)
   Genes: 555970.3.502_7.peg

12. Meso-diaminopimelate D-dehydrogenase, EC 1.4.1.16
   meso-2,6-Diaminoheptanedioate + H2O + NADP+ ⇌ H+ + L-2-Amino-6-oxopimelate + NADPH + Ammonium  (cytosol)
   Genes: 555970.3.1411.peg

13. 5-Formethyltetrahydrofolate Cyclo-Ligase, EC 6.3.3.2
   5-formyltetrahydrofolate(2-) + ATP → ADP + 5,10-Methenyltetrahydrofolate + phosphate  (cytosol)
   Genes: 555970.12.peg.377

14. Methylenetetrahydrofolate Dehydrogenase (NADP), EC 1.5.1.5
   5,10-Methylenetetrahydrofolate + NADP+ ⇌ 5,10-Methenyltetrahydrofolate + NADPH  (cytosol)
   Genes: 555970.12.peg.1001 and 555970.12.peg.1001

15. methylenetetrahydrofolate reductase NADPH2, EC 1.5.1.20
   5-Methyltetrahydrofolate + NADP+ ⇌ 2 H+ + 5,10-Methylenetetrahydrofolate + NADPH  (cytosol)
   Genes: 555970.12.peg.894

Genes: 555970.3.1411.peg, 555970.12.peg.475, 555970.3.464_12.peg, 555970.3.1170_11_19.peg, 555970.3.502_7.peg, 555970.12.peg.1184, 555970.12.peg.377, 555970.12.peg.239, 555970.12.peg.894, 555970.12.peg.1001

Subsystem: Folate metabolism